bin18_SPAdes_re-assembly_contigs.fa_assembly.RAST.mdl (vicru93/Community-scale-metabolic-modelling-in-AD): Purine metabolism
Organism: an organism or community that the file does not name
41 reactions and 37 genes.
The model file names no subsystems; reactions are grouped by the subsystem or pathway that their identifiers have in BiGG, VMH, KEGG or MetaCyc, so a group may be only a fragment of its pathway.

1. IMP:diphosphate phospho-D-ribosyltransferase, EC 2.4.2.8
   PRPP + HYXN → PPi + H+ + IMP  (cytosol)
   Genes: bin18_SPAdes_re-assembly_contigs.fa_assembly.RAST.CDS.495 and bin18_SPAdes_re-assembly_contigs.fa_assembly.RAST.CDS.495_mRNA
   Rhea 17975, 17976; KEGG R01132; MetaNetX MNXR100752

2. IMP:L-aspartate ligase (GDP-forming), EC 6.3.4.4
   GTP + L-Aspartate + IMP → Phosphate + GDP + 2 H+ + Adenylosuccinate  (cytosol)
   Genes: bin18_SPAdes_re-assembly_contigs.fa_assembly.RAST.CDS.1375 and bin18_SPAdes_re-assembly_contigs.fa_assembly.RAST.CDS.1375_mRNA
   Rhea 15754, 15756; KEGG R01135; MetaNetX MNXR95495, MNXR140004

3. N6-(1,2-dicarboxyethyl)AMP AMP-lyase (fumarate-forming), EC 4.3.2.2
   Adenylosuccinate ⇌ AMP + Fumarate  (cytosol)
   Genes: bin18_SPAdes_re-assembly_contigs.fa_assembly.RAST.CDS.802 or bin18_SPAdes_re-assembly_contigs.fa_assembly.RAST.CDS.802
   Rhea 16856; KEGG R01083; MetaNetX MNXR140008, MNXR95493

4. 1-(5'-Phosphoribosyl)-5-amino-4-(N-succinocarboxamide)-imidazole AMP-lyase, EC 4.3.2.2
   SAICAR ⇌ H+ + Fumarate + AICAR  (cytosol)
   Genes: bin18_SPAdes_re-assembly_contigs.fa_assembly.RAST.CDS.802
   Rhea 23923; KEGG R04559; MetaNetX MNXR95494, MNXR108966

5. 10-Formyltetrahydrofolate:5'-phosphoribosyl-5-amino-4-imidazolecarboxamide formyltransferase, EC 2.1.2.3
   10-Formyltetrahydrofolate + AICAR ⇌ Tetrahydrofolate + FAICAR  (cytosol)
   Genes: bin18_SPAdes_re-assembly_contigs.fa_assembly.RAST.CDS.818
   Rhea 22195; KEGG R04560; MetaNetX MNXR139287

6. IMP 1,2-hydrolase (decyclizing), EC 2.1.2.3, 3.5.4.10
   H2O + IMP ⇌ FAICAR  (cytosol)
   Genes: bin18_SPAdes_re-assembly_contigs.fa_assembly.RAST.CDS.818
   Rhea 18448; KEGG R01127; MetaNetX MNXR100783

7. Inosine 5'-monophosphate phosphohydrolase, EC 3.1.3.99, 3.1.3.5
   H2O + IMP → Phosphate + Inosine  (cytosol)
   Genes: (bin18_SPAdes_re-assembly_contigs.fa_assembly.RAST.CDS.1907 and bin18_SPAdes_re-assembly_contigs.fa_assembly.RAST.CDS.1907_mRNA) or (bin18_SPAdes_re-assembly_contigs.fa_assembly.RAST.CDS.581_mRNA and bin18_SPAdes_re-assembly_contigs.fa_assembly.RAST.CDS.581)
   Rhea 27721, 27719; KEGG R01126; MetaNetX MNXR102030

8. hypoxanthine:NAD+ oxidoreductase, EC 1.17.1.4
   H2O + NAD + HYXN ⇌ NADH + H+ + XAN  (cytosol)
   Genes: bin18_SPAdes_re-assembly_contigs.fa_assembly.RAST.CDS.1202 and bin18_SPAdes_re-assembly_contigs.fa_assembly.RAST.CDS.1601 and bin18_SPAdes_re-assembly_contigs.fa_assembly.RAST.CDS.1335_mRNA and bin18_SPAdes_re-assembly_contigs.fa_assembly.RAST.CDS.1601_mRNA and bin18_SPAdes_re-assembly_contigs.fa_assembly.RAST.CDS.1333_mRNA and bin18_SPAdes_re-assembly_contigs.fa_assembly.RAST.CDS.1333 and bin18_SPAdes_re-assembly_contigs.fa_assembly.RAST.CDS.1335 and bin18_SPAdes_re-assembly_contigs.fa_assembly.RAST.CDS.1202_mRNA
   Rhea 24673, 24671; KEGG R01768; MetaNetX MNXR100747

9. xanthine:NAD+ oxidoreductase, EC 1.1.1.204, 1.17.1.4
   H2O + NAD + XAN → NADH + H+ + Urate  (cytosol)
   Genes: bin18_SPAdes_re-assembly_contigs.fa_assembly.RAST.CDS.1202 and bin18_SPAdes_re-assembly_contigs.fa_assembly.RAST.CDS.1601 and bin18_SPAdes_re-assembly_contigs.fa_assembly.RAST.CDS.1335_mRNA and bin18_SPAdes_re-assembly_contigs.fa_assembly.RAST.CDS.1601_mRNA and bin18_SPAdes_re-assembly_contigs.fa_assembly.RAST.CDS.1333_mRNA and bin18_SPAdes_re-assembly_contigs.fa_assembly.RAST.CDS.1333 and bin18_SPAdes_re-assembly_contigs.fa_assembly.RAST.CDS.1335 and bin18_SPAdes_re-assembly_contigs.fa_assembly.RAST.CDS.1202_mRNA
   Rhea 16672; KEGG R02103; MetaNetX MNXR105225

10. XTP pyrophosphohydrolase, EC 3.6.1.19, 3.6.1.-, 3.6.1.66
   H2O + XTP → PPi + 2 H+ + XMP  (cytosol)
   Genes: bin18_SPAdes_re-assembly_contigs.fa_assembly.RAST.CDS.976
   Rhea 28613, 28611; KEGG R02720; MetaNetX MNXR138659, MNXR102051

11. Xanthosine 5'-phosphate phosphohydrolase, EC 3.1.3.5
   H2O + XMP → Phosphate + Xanthosine  (cytosol)
   Genes: (bin18_SPAdes_re-assembly_contigs.fa_assembly.RAST.CDS.1907 and bin18_SPAdes_re-assembly_contigs.fa_assembly.RAST.CDS.1907_mRNA) or (bin18_SPAdes_re-assembly_contigs.fa_assembly.RAST.CDS.581_mRNA and bin18_SPAdes_re-assembly_contigs.fa_assembly.RAST.CDS.581)
   Rhea 28533, 28531; KEGG R02719; MetaNetX MNXR138658, MNXR102029

12. ATP:AMP phosphotransferase, EC 2.7.4.3
   ATP + AMP + H+ ⇌ 2 ADP  (cytosol)
   Genes: bin18_SPAdes_re-assembly_contigs.fa_assembly.RAST.CDS.1919_mRNA and bin18_SPAdes_re-assembly_contigs.fa_assembly.RAST.CDS.1919
   Rhea 12976; KEGG R00127; MetaNetX MNXR95450

13. 2'-Deoxyguanosine 5'-triphosphate:oxydized-thioredoxin 2'-oxidoreductase, EC 1.17.4.2
   GTP + trdrd → H2O + dGTP + trdox  (cytosol)
   Genes: bin18_SPAdes_re-assembly_contigs.fa_assembly.RAST.CDS.2138_mRNA and bin18_SPAdes_re-assembly_contigs.fa_assembly.RAST.CDS.2138
   KEGG R02020; MetaNetX MNXR104073

14. dGTP:pyruvate 2-O-phosphotransferase, EC 2.7.1.40
   Pyruvate + dGTP ⇌ Phosphoenolpyruvate + H+ + dGDP  (cytosol)
   Genes: bin18_SPAdes_re-assembly_contigs.fa_assembly.RAST.CDS.1253 and bin18_SPAdes_re-assembly_contigs.fa_assembly.RAST.CDS.1253_mRNA
   Rhea 30794; KEGG R01858; MetaNetX MNXR95613

15. dATP:pyruvate 2-O-phosphotransferase, EC 2.7.1.40
   Pyruvate + dATP ⇌ Phosphoenolpyruvate + H+ + dADP  (cytosol)
   Genes: bin18_SPAdes_re-assembly_contigs.fa_assembly.RAST.CDS.1253 and bin18_SPAdes_re-assembly_contigs.fa_assembly.RAST.CDS.1253_mRNA
   Rhea 30730; KEGG R01138; MetaNetX MNXR97145

16. ATP:dAMP phosphotransferase, EC 2.7.4.11, 2.7.4.3
   ATP + H+ + dAMP ⇌ ADP + dADP  (cytosol)
   Genes: bin18_SPAdes_re-assembly_contigs.fa_assembly.RAST.CDS.1919_mRNA and bin18_SPAdes_re-assembly_contigs.fa_assembly.RAST.CDS.1919
   Rhea 23103; KEGG R01547; MetaNetX MNXR96117

17. ATP:dADP phosphotransferase, EC 2.7.4.6
   ATP + dADP ⇌ ADP + dATP  (cytosol)
   Genes: bin18_SPAdes_re-assembly_contigs.fa_assembly.RAST.CDS.334 and bin18_SPAdes_re-assembly_contigs.fa_assembly.RAST.CDS.334_mRNA
   Rhea 27675, 27677; KEGG R01137; MetaNetX MNXR101940

18. ATP:(d)GMP phosphotransferase, EC 2.7.4.12, 2.7.4.8
   ATP + H+ + dGMP ⇌ ADP + dGDP  (cytosol)
   Genes: bin18_SPAdes_re-assembly_contigs.fa_assembly.RAST.CDS.1474 and bin18_SPAdes_re-assembly_contigs.fa_assembly.RAST.CDS.1474_mRNA
   Rhea 12698, 12700; KEGG R02090; MetaNetX MNXR97320

19. ATP:dGDP phosphotransferase, EC 2.7.4.6
   ATP + dGDP ⇌ ADP + dGTP  (cytosol)
   Genes: bin18_SPAdes_re-assembly_contigs.fa_assembly.RAST.CDS.334 and bin18_SPAdes_re-assembly_contigs.fa_assembly.RAST.CDS.334_mRNA
   Rhea 27691, 27693; KEGG R01857; MetaNetX MNXR96118

20. 2'-Deoxyguanosine 5'-triphosphate diphosphohydrolase, EC 3.6.1.19, 3.6.1.-
   H2O + dGTP → PPi + 2 H+ + dGMP  (cytosol)
   Genes: bin18_SPAdes_re-assembly_contigs.fa_assembly.RAST.CDS.1136 and bin18_SPAdes_re-assembly_contigs.fa_assembly.RAST.CDS.1136_mRNA
   Rhea 28365; KEGG R01855; MetaNetX MNXR102049

21. 2'-Deoxyguanosine 5'-monophosphate phosphohydrolase, EC 3.1.3.5
   H2O + dGMP → Phosphate + Deoxyguanosine  (cytosol)
   Genes: (bin18_SPAdes_re-assembly_contigs.fa_assembly.RAST.CDS.1907 and bin18_SPAdes_re-assembly_contigs.fa_assembly.RAST.CDS.1907_mRNA) or (bin18_SPAdes_re-assembly_contigs.fa_assembly.RAST.CDS.581_mRNA and bin18_SPAdes_re-assembly_contigs.fa_assembly.RAST.CDS.581)
   Rhea 29382; KEGG R01968; MetaNetX MNXR102038

22. ATP:GDP phosphotransferase, EC 2.7.4.6
   ATP + GDP ⇌ ADP + GTP  (cytosol)
   Genes: bin18_SPAdes_re-assembly_contigs.fa_assembly.RAST.CDS.334 and bin18_SPAdes_re-assembly_contigs.fa_assembly.RAST.CDS.334_mRNA
   Rhea 27687, 27689; KEGG R00330; MetaNetX MNXR96119

23. Adenosine 5'-monophosphate phosphohydrolase, EC 3.1.3.5
   H2O + AMP → Phosphate + Adenosine  (cytosol)
   Genes: bin18_SPAdes_re-assembly_contigs.fa_assembly.RAST.CDS.1907 and bin18_SPAdes_re-assembly_contigs.fa_assembly.RAST.CDS.1907_mRNA
   Rhea 29378, 29376; KEGG R00183; MetaNetX MNXR102037

24. GMP:diphosphate 5-phospho-alpha-D-ribosyltransferase, EC 2.4.2.7, 2.4.2.22, 2.4.2.8
   PRPP + Guanine → PPi + H+ + GMP  (cytosol)
   Genes: bin18_SPAdes_re-assembly_contigs.fa_assembly.RAST.CDS.495 and bin18_SPAdes_re-assembly_contigs.fa_assembly.RAST.CDS.495_mRNA
   Rhea 25427; KEGG R01229; MetaNetX MNXR100409

25. Guanosine 5'-monophosphate phosphohydrolase, EC 3.1.3.5
   H2O + GMP → Phosphate + Guanosine  (cytosol)
   Genes: (bin18_SPAdes_re-assembly_contigs.fa_assembly.RAST.CDS.1907 and bin18_SPAdes_re-assembly_contigs.fa_assembly.RAST.CDS.1907_mRNA) or (bin18_SPAdes_re-assembly_contigs.fa_assembly.RAST.CDS.581_mRNA and bin18_SPAdes_re-assembly_contigs.fa_assembly.RAST.CDS.581)
   Rhea 27715, 27717; KEGG R01227; MetaNetX MNXR100381

26. ATP:GMP phosphotransferase, EC 2.7.4.8
   ATP + H+ + GMP ⇌ ADP + GDP  (cytosol)
   Genes: bin18_SPAdes_re-assembly_contigs.fa_assembly.RAST.CDS.1474 and bin18_SPAdes_re-assembly_contigs.fa_assembly.RAST.CDS.1474_mRNA
   Rhea 20783; KEGG R00332; MetaNetX MNXR100144

27. ATP:IDP phosphotransferase, EC 2.7.4.6
   ATP + IDP ⇌ ADP + ITP  (cytosol)
   Genes: bin18_SPAdes_re-assembly_contigs.fa_assembly.RAST.CDS.334 and bin18_SPAdes_re-assembly_contigs.fa_assembly.RAST.CDS.334_mRNA
   Rhea 30350; KEGG R00722; MetaNetX MNXR101941

28. Inosine 5'-triphosphate pyrophosphohydrolase, EC 3.6.1.19, 3.6.1.-, 3.6.1.8
   H2O + ITP → PPi + 2 H+ + IMP  (cytosol)
   Genes: bin18_SPAdes_re-assembly_contigs.fa_assembly.RAST.CDS.976
   Rhea 29400, 29402; KEGG R00720; MetaNetX MNXR102056

29. GTP:pyruvate 2-O-phosphotransferase, EC 2.7.1.40
   Pyruvate + GTP → GDP + Phosphoenolpyruvate + H+  (cytosol)
   Genes: bin18_SPAdes_re-assembly_contigs.fa_assembly.RAST.CDS.1253 and bin18_SPAdes_re-assembly_contigs.fa_assembly.RAST.CDS.1253_mRNA
   Rhea 30298; KEGG R00430; MetaNetX MNXR100460

30. ATP diphosphate-lyase (cyclizing; 3',5'-cyclic-AMP-forming), EC 4.6.1.1
   ATP → PPi + H+ + cAMP  (cytosol)
   Genes: bin18_SPAdes_re-assembly_contigs.fa_assembly.RAST.CDS.1419_mRNA and bin18_SPAdes_re-assembly_contigs.fa_assembly.RAST.CDS.1419
   Rhea 15392, 15390; KEGG R00089; MetaNetX MNXR95444

31. 2'-Deoxyadenosine 5'-monophosphate phosphohydrolase, EC 3.1.3.5
   H2O + dAMP → Phosphate + Deoxyadenosine  (cytosol)
   Genes: (bin18_SPAdes_re-assembly_contigs.fa_assembly.RAST.CDS.1907 and bin18_SPAdes_re-assembly_contigs.fa_assembly.RAST.CDS.1907_mRNA) or (bin18_SPAdes_re-assembly_contigs.fa_assembly.RAST.CDS.581_mRNA and bin18_SPAdes_re-assembly_contigs.fa_assembly.RAST.CDS.581)
   Rhea 29374; KEGG R02088; MetaNetX MNXR102036

32. GTP diphosphohydrolase (diphosphate-forming), EC 3.6.1.19, 3.6.1.8
   H2O + GTP → PPi + 2 H+ + GMP  (cytosol)
   Genes: bin18_SPAdes_re-assembly_contigs.fa_assembly.RAST.CDS.1136 and bin18_SPAdes_re-assembly_contigs.fa_assembly.RAST.CDS.1136_mRNA
   Rhea 29394; KEGG R00426; MetaNetX MNXR102052

33. 2'-Deoxyguanosine 5'-diphosphate:oxidized-thioredoxin 2'-oxidoreductase, EC 1.17.4.1
   GDP + trdrd → H2O + dGDP + trdox  (cytosol)
   Genes: bin18_SPAdes_re-assembly_contigs.fa_assembly.RAST.CDS.794
   Rhea 28032, 28033; KEGG R02019; MetaNetX MNXR104062

34. ATP:carbamate phosphotransferase, EC 2.7.2.2
   ATP + CO2 + NH3 ⇌ ADP + 2 H+ + Carbamoylphosphate  (cytosol)
   Genes: bin18_SPAdes_re-assembly_contigs.fa_assembly.RAST.CDS.2223_mRNA and bin18_SPAdes_re-assembly_contigs.fa_assembly.RAST.CDS.2223
   KEGG R00150; MetaNetX MNXR96482

35. ATP diphosphohydrolase (diphosphate-forming), EC 3.6.1.8
   H2O + ATP → PPi + AMP + 2 H+  (cytosol)
   Genes: bin18_SPAdes_re-assembly_contigs.fa_assembly.RAST.CDS.1136 and bin18_SPAdes_re-assembly_contigs.fa_assembly.RAST.CDS.1136_mRNA
   Rhea 14246, 14248; KEGG R00087; MetaNetX MNXR102054

36. Guanine aminohydrolase, EC 3.5.4.3
   H2O + H+ + Guanine → NH3 + XAN  (cytosol)
   Genes: bin18_SPAdes_re-assembly_contigs.fa_assembly.RAST.CDS.664
   Rhea 14668, 14666; KEGG R01676; MetaNetX MNXR100464

37. ATP:dIDP phosphotransferase, EC 2.7.4.6
   ATP + dIDP ⇌ ADP + dITP  (cytosol)
   Genes: bin18_SPAdes_re-assembly_contigs.fa_assembly.RAST.CDS.334 and bin18_SPAdes_re-assembly_contigs.fa_assembly.RAST.CDS.334_mRNA
   Rhea 30942; KEGG R03530; MetaNetX MNXR101934

38. 2'-Deoxyinosine-5'-triphosphate pyrophosphohydrolase, EC 3.6.1.19, 3.6.1.-
   H2O + dITP → PPi + 2 H+ + dIMP  (cytosol)
   Genes: bin18_SPAdes_re-assembly_contigs.fa_assembly.RAST.CDS.976
   Rhea 28345, 28343; KEGG R03531; MetaNetX MNXR102050

39. 2'-Deoxyadenosine 5'-triphosphate:oxydized-thioredoxin 2'-oxidoreductase, EC 1.17.4.2
   ATP + trdrd → H2O + dATP + trdox  (cytosol)
   Genes: bin18_SPAdes_re-assembly_contigs.fa_assembly.RAST.CDS.2138_mRNA and bin18_SPAdes_re-assembly_contigs.fa_assembly.RAST.CDS.2138
   KEGG R02014; MetaNetX MNXR104070

40. rxn04457
   5-Hydroxy-2-oxo-4-ureido-2,5-dihydro-1H-imidazole-5-carboxylate → CO2 + (R)-Allantoin  (cytosol)
   KEGG R06605; MetaNetX MNXR110387

41. ATP hydrolysis, EC 3.6.3.11, 3.6.4.5, 3.6.1.8, 3.6.3.6, 3.6.3.4, 3.6.4.11, 3.6.3.1, 3.6.3.28, 3.6.3.12, 3.6.3.22, 3.6.3.18, 3.6.3.51, 3.6.4.10, 3.6.3.14, 3.6.3.33, 3.6.4.2, 3.6.3.36, 3.6.3.26, 3.6.3.46, 3.6.3.38, 3.6.3.19, 3.6.3.25, 3.6.3.50, 3.6.3.17, 3.6.4.12, 3.6.3.29, 3.6.3.42, 3.6.3.30, 3.6.3.20, 3.6.3.43, 3.6.3.5, 3.6.4.1, 3.6.4.6, 3.6.3.34, 3.6.3.48, 3.6.4.9, 3.6.1.3, 3.6.3.44, 3.6.3.23, 3.6.1.15, 3.6.3.32, 3.6.3.39, 3.6.4.3, 3.6.1.5, 3.6.3.24, 3.6.3.35, 3.6.3.53, 3.6.3.21, 3.6.3.2, 3.6.3.49, 3.6.3.7, 3.6.3.15, 3.6.3.8, 3.6.3.27, 3.6.3.41, 3.6.3.47, 3.6.3.10, 3.6.3.16, 3.6.3.54, 3.6.3.52, 3.6.3.3, 3.6.4.4, 3.6.4.7, 3.6.3.31, 3.6.4.8, 3.6.4.13, 3.6.3.40, 3.6.3.55, 3.6.3.37, 3.6.3.9
   ATP + H2O → ADP + Phosphate + H+  (cytosol)
   Rhea 35030, 15184; KEGG R00086, R10531; MetaNetX MNXR104732, MNXR101689